BiGGr 562_46747: Citric Acid Cycle
Organism: Escherichia coli (genome 562.46747)
12 reactions and 21 genes.
The model file names no subsystems; reactions are grouped by the subsystem or pathway that their identifiers have in BiGG, VMH, KEGG or MetaCyc, so a group may be only a fragment of its pathway.

1. fumarate reductase, EC 1.3.99.1
   2-demethylmenaquinol-8 + fumarate(2-) → 2-demethylmenaquinone-8 + succinate(2-)  (cytosol)
   Genes: ELIBEJHI_04987 and ELIBEJHI_04988 and ELIBEJHI_04986 and ELIBEJHI_04985

2. succinyl-CoA synthetase (ADP-forming), EC 6.2.1.5
   ATP(4-) + coenzyme A(4-) + succinate(2-) ⇌ ADP(3-) + phosphate + succinyl-CoA(5-)  (cytosol)
   Genes: ELIBEJHI_04004 and ELIBEJHI_04005

3. fumarase, EC 4.2.1.2
   fumarate(2-) + H2O ⇌ (S)-malate(2-)  (cytosol)
   Genes: ELIBEJHI_02392 or ELIBEJHI_05020 or ELIBEJHI_02393

4. Malate dehydrogenase (menaquinone 8 as acceptor)
   (S)-malate(2-) + menaquinone-8 → menaquinol-8 + oxaloacetate(2-)  (cytosol)
   Genes: ELIBEJHI_01614

5. fumarate reductase
   fumarate(2-) + menaquinol-8 → menaquinone-8 + succinate(2-)  (cytosol)
   Genes: ELIBEJHI_04987 and ELIBEJHI_04988 and ELIBEJHI_04986 and ELIBEJHI_04985

6. citrate synthase, EC 2.3.3.1, 2.3.3.16, 2.3.3.3
   acetyl-CoA(4-) + H2O + oxaloacetate(2-) → citrate(3-) + coenzyme A(4-) + hydron  (cytosol)
   Genes: ELIBEJHI_04013

7. Citrate lyase, EC 4.1.3.6
   citrate(3-) → acetate + oxaloacetate(2-)  (cytosol)
   Genes: ELIBEJHI_04111 and ELIBEJHI_04108 and ELIBEJHI_04109 and ELIBEJHI_04110

8. 2-Oxogluterate dehydrogenase, EC 1.2.1.52, 1.2.4.2, 1.8.1.4
   2-oxoglutarate(2-) + coenzyme A(4-) + NAD(1-) → CO2 + NADH(2-) + succinyl-CoA(5-)  (cytosol)
   Genes: ELIBEJHI_04006 and ELIBEJHI_04644 and ELIBEJHI_04007

9. Malate dehydrogenase (ubiquinone 8 as acceptor)
   (S)-malate(2-) + ubiquinone-8 → oxaloacetate(2-) + ubiquinol-8  (cytosol)
   Genes: ELIBEJHI_01614

10. malate oxidase, EC 1.1.5.4
   (S)-malate(2-) + dioxygen → hydrogen peroxide + oxaloacetate(2-)  (cytosol)

11. aconitase (half-reaction B, Isocitrate hydro-lyase), EC 4.2.1.3
   cis-aconitate(3-) + H2O ⇌ isocitrate(3-)  (cytosol)
   Genes: ELIBEJHI_04642 or ELIBEJHI_02865

12. isocitrate dehydrogenase (NADP), EC 1.1.1.42
   isocitrate(3-) + NADP(3-) ⇌ 2-oxoglutarate(2-) + CO2 + NADPH(4-)  (cytosol)
   Genes: ELIBEJHI_03104

Genes: ELIBEJHI_04013, ELIBEJHI_03104, ELIBEJHI_04987, ELIBEJHI_04988, ELIBEJHI_04986, ELIBEJHI_04985, ELIBEJHI_02392, ELIBEJHI_05020, ELIBEJHI_02393, ELIBEJHI_04111, ELIBEJHI_04108, ELIBEJHI_04109, ELIBEJHI_04110, ELIBEJHI_04006, ELIBEJHI_04644, ELIBEJHI_04007, ELIBEJHI_01614, ELIBEJHI_04004, ELIBEJHI_04005, ELIBEJHI_04642, ELIBEJHI_02865